A KEGG organism pathway
Organism: Serratia sp. JSRIV001 (Prokaryotes > Bacteria > Enterobacteria > Serratia)
Genes are placed on KEGG's reference pathway by orthology. The organism may not use every step.
Only part of this genome's gene assignments is listed here.

## Reactions
  L-Tyrosine <=> 3-(4-Hydroxyphenyl)pyruvate. L-Tyrosine + 2-Oxoglutarate <=> 3-(4-Hydroxyphenyl)pyruvate + L-Glutamate (R00734, EC 2.6.1.1, 2.6.1.9). Catalysed by aspartate aminotransferase: KGP17_09675; histidinol-phosphate aminotransferase: hisC (KGP17_09130).
  Prephenate => 3-(4-Hydroxyphenyl)pyruvate. Prephenate + NAD+ <=> 3-(4-Hydroxyphenyl)pyruvate + CO2 + NADH + H+ (R01728, EC 1.3.1.12). Catalysed by chorismate mutase / prephenate dehydrogenase: tyrA (KGP17_04935).

This pathway is Novobiocin biosynthesis - Serratia sp. JSRIV001.
KEGG pathway serv00401
Class: Metabolism > Biosynthesis of other secondary metabolites
